MetaCyc:adenosine nucleotides degradation I in an organism or community that the file does not name
Subsystem of Model Exported from COBRA Toolbox (emilpaulitz/PCM), a genome-scale metabolic model of an organism or community that the file does not name. It holds 3 reactions.

1. AMP aminohydrolase (R00181), EC 3.5.4.17, 3.5.4.6
   Adenosine 5-monophosphate + H2O, water + H+, proton + 0.447002 prot_standard → Inosine 5-Monophosphate + Ammonia  (chloroplast)
   Note: Evidence and GPR from Uniprot or BRENDA

2. IMP:NAD+ oxidoreductase (R01130), EC 1.1.1.205
   H2O, water + H+, proton + Inosine 5-Monophosphate + NAD+ + 0.447002 prot_standard → NADH + Xanthosine 5'-phosphate  (chloroplast)
   Note: Evidence and GPR from Uniprot or BRENDA

3. IMP:NAD+ oxidoreductase (reversible) (R01130_REV), EC 1.1.1.205
   NADH + Xanthosine 5'-phosphate + 0.447002 prot_standard → H2O, water + H+, proton + Inosine 5-Monophosphate + NAD+  (chloroplast)
   Note: Evidence and GPR from Uniprot or BRENDA